1496.6008.PATRIC.KEGGprot.bhi (csbl/cdifficile_diet_interactions): Glycolysis / Gluconeogenesis
Organism: an organism or community that the file does not name
28 reactions and 63 genes.
The model file names no subsystems; reactions are grouped by the subsystem or pathway that their identifiers have in BiGG, VMH, KEGG or MetaCyc, so a group may be only a fragment of its pathway.
Gene identifiers with a prefix, such as cdf:CD630_30270, appear to be sequence matches in KEGG and can belong to other species.

reaction | equation | compartment | EC | gene rule | PMID
Protein-N(pai)-phosphohistidine:sugar N(pai)-phosphotransferase | Protein N-pros-phosphohistidine + ALPHA-D-GLUCOSE <-> 6-O-phosphonato-alpha-D-glucopyranose + Protein histidine | cytosol | 2.7.1.69 | cdf:CD630_30270 or vta:B1055 or cdf:CD630_30300 or pdc:CDIF630_03341 or cdf:CD630_25100 or cdc:CD196_2357 or cdf:CD630_31030 or cdf:CD630_26670 | -
Protein-N(pai)-phosphohistidine:sugar N(pai)-phosphotransferase | Salicin + Protein N-pros-phosphohistidine <-> Salicin-6P + Protein histidine | cytosol | 2.7.1.69 | cdf:CD630_30270 or pdc:CDIF630_03341 or sod:Sant_P0089 or cdc:CD196_2357 or cdf:CD630_31030 | -
Salicin 6-phosphate glucohydrolase | Salicin-6P + H2O <-> Saligenin + beta-D-Glucose 6-phosphate | cytosol | 3.2.1.86 | cdf:CD630_30950 or cdf:CD630_28820 or cdf:CD630_31240 or pdc:CDIF630_03362 or cdf:CD630_08180 or cdf:CD630_03890 or cdf:CD630_31300 or cdf:CD630_31150 | -
Glucokinase | beta-D-Glucose + ATP <-> ADP + H+ + beta-D-Glucose 6-phosphate | cytosol | 2.7.1.1, 2.7.1.2 | pnr:AT302_01195 or myl:C3E77_01360 or mfla:GO485_10425 or vil:CFK37_10350 or plw:D5F53_09795 or bce:BC0441 or upv:EJN92_03410 or aqt:FN924_15425 or cdf:CD630_24590 | -
Arbutin 6-phosphate glucohydrolase | Arbutin-6P + H2O <-> Quinol + beta-D-Glucose 6-phosphate | cytosol | 3.2.1.86 | cdf:CD630_30950 or cdf:CD630_28820 or cdf:CD630_31240 or pdc:CDIF630_03362 or cdf:CD630_08180 or cdf:CD630_03890 or cdf:CD630_31300 or cdf:CD630_31150 | -
Glucose-6-Phosphate Isomerase | D-glucose-6-phosphate <-> beta-D-Glucose 6-phosphate | cytosol | 5.1.3.15, 5.3.1.9 | cdf:CD630_32850 | -
Glucose-6-Phosphate Isomerase | beta-D-Glucose 6-phosphate <-> D-fructose-6-phosphate | cytosol | 5.3.1.9 | cdf:CD630_32850 | -
Protein-N(pai)-phosphohistidine:sugar N(pai)-phosphotransferase | Ursin + Protein N-pros-phosphohistidine <-> Arbutin-6P + Protein histidine | cytosol | 2.7.1.69 | cdf:CD630_30270 or pdc:CDIF630_03341 or sod:Sant_P0089 or cdc:CD196_2357 or cdf:CD630_31030 | -
ATP:alpha-D-glucose 6-phosphotransferase | ATP + ALPHA-D-GLUCOSE <-> ADP + H+ + 6-O-phosphonato-alpha-D-glucopyranose | cytosol | 2.7.1.1, 2.7.1.2 | pnr:AT302_01195 or myl:C3E77_01360 or mfla:GO485_10425 or vil:CFK37_10350 or plw:D5F53_09795 or bce:BC0441 or upv:EJN92_03410 or aqt:FN924_15425 or cdf:CD630_24590 | -
RXN-6182 | 6-O-phosphonato-alpha-D-glucopyranose <-> 6-O-phosphonato-beta-D-fructofuranose | cytosol | 5.3.1.9 | cdf:CD630_32850 | -
6-phosphofructokinase | ATP + 6-O-phosphonato-beta-D-fructofuranose <-> ADP + H+ + 1,6-di-O-phosphonato-beta-D-fructofuranose | cytosol | 2.7.1.11 | cdf:CD630_31100 or pdc:CDIF630_03359 or cdf:CD630_33950 | -
1,6-Diphosphofructose aldolase | 1,6-di-O-phosphonato-beta-D-fructofuranose <-> Glycerone-phosphate + Glyceraldehyde3-phosphate | cytosol | 4.1.2.13 | cdc:CD196_0388 or cdc:CD196_2932 | -
Triosephosphate Isomerase | Glyceraldehyde3-phosphate <-> Glycerone-phosphate | cytosol | 5.3.1.1 | cdf:CD630_31720 | -
D-glyceraldehyde 3-phosphate:NADP+ oxidoreductase | Glyceraldehyde3-phosphate + H2O + NADP <-> 3-Phosphoglycerate + NADPH + 2 H+ | cytosol | 1.2.1.9 | cdf:CD630_05800 | -
3-PGK | ATP + 3-Phosphoglycerate <-> ADP + 1,3-Bisphospho-D-glycerate | cytosol | 2.7.2.3 | cdf:CD630_31730 or dsd:GD606_04755 | -
3-phosphoglyceraldehyde dehydrogenase | NAD + Phosphate + Glyceraldehyde3-phosphate <-> 1,3-Bisphospho-D-glycerate + NADH + H+ | cytosol | 1.2.1.12, 1.2.1.59 | pdc:CDIF630_01964 or cdf:CD630_31740 | -
D-fructose 1,6-diphosphatase | H2O + 1,6-di-O-phosphonato-beta-D-fructofuranose <-> Phosphate + 6-O-phosphonato-beta-D-fructofuranose | cytosol | 3.1.3.11 | cdf:CD630_11910 | -
ALCOHOL-DEHYDROG-RXN | Ethanol + NAD <-> NADH + H+ + Acetaldehyde | cytosol | 1.1.1.1, 1.1.1.71 | pdc:CDIF630_03291 or toc:Toce_0214 or phy:AJ81_06075 or pdc:CDIF630_03250 or cdf:CD630_03340 | -
Aldehyde Dehydrogenase, Putative (Aldh) | Acetaldehyde + H2O + NAD <-> Acetate + NADH + 2 H+ | cytosol | 1.2.1.3, 1.2.1.5 | cdf:CD630_22060 | -
Acetate--Coa Ligase (Adp-Forming) | ATP + CoA + Acetate <-> ADP + Phosphate + Acetyl-CoA | cytosol | 6.2.1.13 | tgg:A3K92_07265 | -
pyruvate synthase | CoA + Pyruvate + 2 Oxidizedferredoxin <-> CO2 + Acetyl-CoA + H+ + 2 Reducedferredoxin | cytosol | 1.2.7.-, 1.2.7.1 | pfu:PF1771 or cdf:CD630_26820 or pdc:CDIF630_02671 or pdc:CDIF630_02670 or pdc:CDIF630_02431 or cdf:CD630_21980 or cdf:CD630_01170 or cdf:CD630_01160 | -
DIHYDLIPACETRANS-RXN | Dihydrolipoamide + Acetyl-CoA <-> CoA + S-Acetyldihydrolipoamide | cytosol | 2.3.1.12 | cdf:CD630_00380 | -
Itp:Oxaloacetate Carboxy-Lyase (Adding Itp; Phosphoenolpyruvate-Forming) | Oxaloacetate + ITP -> CO2 + Phosphoenolpyruvate + IDP | cytosol | 4.1.1.32 | tbm:BK010_04020 | -
Gtp:Oxaloacetate Carboxy-Lyase (Adding Gtp;Phosphoenolpyruvate-Forming) | Oxaloacetate + GTP <-> CO2 + GDP + Phosphoenolpyruvate | cytosol | 4.1.1.32 | tbm:BK010_04020 | -
14-3-2-protein | 2-Phospho-D-glycerate <-> H2O + Phosphoenolpyruvate | cytosol | 4.2.1.11 | cdf:CD630_31700 | -
Phosphoglucomutase | Glucose-1-phosphate <-> D-glucose-6-phosphate | cytosol | 5.4.2.2, 5.4.2.5 | cdf:CD630_15770 or cdf:CD630_27800 or salx:SALLE_v1c03860 | -
Enzyme N6-(Dihydrolipoyl)Lysine:Nad+ Oxidoreductase; Dihydrolipoyl Dehydrogenase | Dihydrolipoamide-E + NAD <-> Enzyme N6-(lipoyl)lysine + NADH + H+ | cytosol | 1.8.1.4 | cdc:CD196_0040 or cdf:CD630_07230 | -
Aldose 1-epimerase | D-Glucose <-> beta-D-Glucose | cytosol | 5.1.3.3 | synp:Syn7502_02178 | -

Genes: cdf:CD630_30270, vta:B1055, cdf:CD630_30300, pdc:CDIF630_03341, cdf:CD630_25100, cdc:CD196_2357, cdf:CD630_31030, cdf:CD630_26670, sod:Sant_P0089, pnr:AT302_01195, myl:C3E77_01360, mfla:GO485_10425, vil:CFK37_10350, plw:D5F53_09795, bce:BC0441, upv:EJN92_03410, aqt:FN924_15425, cdf:CD630_24590, cdf:CD630_22060, cdf:CD630_05800, pdc:CDIF630_03291, toc:Toce_0214, phy:AJ81_06075, pdc:CDIF630_03250, cdf:CD630_03340, pfu:PF1771, cdf:CD630_26820, pdc:CDIF630_02671, pdc:CDIF630_02670, pdc:CDIF630_02431, cdf:CD630_21980, cdf:CD630_01170, cdf:CD630_01160, pdc:CDIF630_01964, cdf:CD630_31740, cdf:CD630_31720, cdf:CD630_31730, dsd:GD606_04755, cdf:CD630_30950, cdf:CD630_28820, cdf:CD630_31240, pdc:CDIF630_03362, cdf:CD630_08180, cdf:CD630_03890, cdf:CD630_31300, cdf:CD630_31150, cdf:CD630_31100, pdc:CDIF630_03359, cdf:CD630_33950, cdf:CD630_00380, tbm:BK010_04020, cdc:CD196_0388, cdc:CD196_2932, cdf:CD630_11910, tgg:A3K92_07265, cdf:CD630_15770, cdf:CD630_27800, salx:SALLE_v1c03860, cdf:CD630_31700, cdc:CD196_0040, cdf:CD630_07230, synp:Syn7502_02178, cdf:CD630_32850